# Cardiolipin Biosynthesis CL(i-12:0/a-15:0/i-17:0/18:2(9Z,11Z)) (SMP0049965, PW050873)

Organism: Homo sapiens
Category: Disease

## Steps
1. NADH + Dihydroxyacetone phosphate + Hydrogen Ion => NAD + Glycerol 3-phosphate; catalyst: Glycerol-3-phosphate dehydrogenase [NAD(+)], cytoplasmic (GPD1)
2. Isododecanoyl-CoA + Glycerol 3-phosphate => Coenzyme A + LPA(i-12:0/0:0); catalyst: Glycerol-3-phosphate acyltransferase 1, mitochondrial (GPAM)
3. LPA(i-12:0/0:0) + Anteisopentadecanoyl-CoA => Coenzyme A + PA(i-12:0/a-15:0); catalyst: 1-acyl-sn-glycerol-3-phosphate acyltransferase epsilon (AGPAT5)
4. Cytidine triphosphate + PA(i-12:0/a-15:0) => CDP-DG(i-12:0/a-15:0) + Pyrophosphate; catalyst: Phosphatidate cytidylyltransferase 2 (CDS2); EC 2.7.7.41
5. CDP-DG(i-12:0/a-15:0) + Glycerol 3-phosphate => Cytidine monophosphate + PGP(i-12:0/a-15:0); catalyst: CDP-diacylglycerol--glycerol-3-phosphate 3-phosphatidyltransferase, mitochondrial (PGS1); EC 2.7.8.5
6. Water + PGP(i-12:0/a-15:0) => PG(i-12:0/a-15:0) + Phosphate; catalyst: Phosphatidylglycerophosphatase and protein-tyrosine phosphatase 1 (PTPMT1)
7. CDP-DG(i-17:0/18:2(9Z,11Z)) + PG(i-12:0/a-15:0) => Cytidine monophosphate + CL(i-12:0/a-15:0/i-17:0/18:2(9Z,11Z)); catalyst: Cardiolipin synthase (CRLS1)

## Linked pathways
Glycolysis via Dihydroxyacetone phosphate

## Proteins
Phosphatidate cytidylyltransferase 2 (CDS2, O95674); Cardiolipin synthase (CRLS1, Q9UJA2); CDP-diacylglycerol--glycerol-3-phosphate 3-phosphatidyltransferase, mitochondrial (PGS1, Q32NB8); Glycerol-3-phosphate acyltransferase 1, mitochondrial (GPAM, Q9HCL2); Glycerol-3-phosphate dehydrogenase [NAD(+)], cytoplasmic (GPD1, P21695); Phosphatidylglycerophosphatase and protein-tyrosine phosphatase 1 (PTPMT1, Q8WUK0); 1-acyl-sn-glycerol-3-phosphate acyltransferase epsilon (AGPAT5, Q9NUQ2)

## Metabolites
Anteisopentadecanoyl-CoA; CDP-DG(i-12:0/a-15:0); CDP-DG(i-17:0/18:2(9Z,11Z)); CL(i-12:0/a-15:0/i-17:0/18:2(9Z,11Z)); Coenzyme A; Cytidine monophosphate; Cytidine triphosphate; Dihydroxyacetone phosphate; Glycerol 3-phosphate; Hydrogen Ion; Isododecanoyl-CoA; LPA(i-12:0/0:0); NAD; NADH; PA(i-12:0/a-15:0); PG(i-12:0/a-15:0); PGP(i-12:0/a-15:0); Phosphate; Pyrophosphate; Water

## Description
Cardiolipin (CL) is an important component of the inner mitochondrial membrane where it constitutes about 20% of the total lipid composition. It is essential for the optimal function of numerous enzymes that are involved in mitochondrial energy metabolism. (Wikipedia) Cardiolipin biosynthesis occurs mainly in the mitochondria, but there also exists an alternative synthesis route for CDP-diacylglycerol that takes place in the endoplasmic reticulum. This second route may supplement this pathway. All membrane-localized enzymes are coloured dark green in the image. First, dihydroxyacetone phosphate (or glycerone phosphate) from glycolysis is used by the cytosolic enzyme glycerol-3-phosphate dehydrogenase [NAD(+)] to synthesize sn-glycerol 3-phosphate. Second, the mitochondrial outer membrane enzyme glycerol-3-phosphate acyltransferase esterifies an acyl-group to the sn-1 position of sn-glycerol 3-phosphate to form 1-acyl-sn-glycerol 3-phosphate (lysophosphatidic acid or LPA). Third, the enzyme 1-acyl-sn-glycerol-3-phosphate acyltransferase converts LPA into phosphatidic acid (PA or 1,2-diacyl-sn-glycerol 3-phosphate) by esterifying an acyl-group to the sn-2 position of the glycerol backbone. PA is then transferred to the inner mitochondrial membrane to continue cardiolipin synthesis. Fourth, magnesium-dependent phosphatidate cytidylyltransferase catalyzes the conversion of PA into CDP-diacylglycerol. Fifth, CDP-diacylglycerol--glycerol-3-phosphate 3-phosphatidyltransferase synthesizes phosphatidylglycerophosphate (PGP). Sixth, phosphatidylglycerophosphatase and protein-tyrosine phosphatase dephosphorylates PGP to form phosphatidylglycerol (PG). Last, cardiolipin synthase catalyzes the synthesis of cardiolipin by transferring a phosphatidyl group from a second CDP-diacylglycerol to PG. It requires a divalent metal cation cofactor. Newly synthesized cardiolipins undergo remodeling, a process carried out by the enzyme tafazzin. A mutated tafazzin gene disrupts this post-synthetic remodeling and causes Barth syndrome (BTHS), an X-linked human disease (PMID: 16973164). BTHS patients seem to lack acyl specificity and consequently, many potential cardiolipin species can exist (PMID: 16226238).

## References
PMID 16678169, PMID 21173190, PMID 22409430, PMID 18238778, PMID 16460752, PMID 24549054, PMID 7772607, PMID 14702039, PMID 17974005